1952006.0 (lanl/friendlyNets): Reactions with no subsystem (part 2 of 2)
Organism: Lachnospiraceae bacterium UBA2886
235 reactions and 201 genes.

117. guanylate kinase (GMP:dATP) (rxn09562_c0)
   H+ + dATP + GMP ⇌ GDP + dADP  (cytosol)
   Genes: MCX4270222.1

118. isohexadecanoyl-phosphatidylserine decarboxylase (rxn10237_c0), EC 4.1.1.65
   Diisohexadecanoylphosphatidylserine + 2 H+ → Diisohexadecanoylphosphatidylethanolamine + CO2  (cytosol)
   Genes: MCX4268668.1

119. RNA transcription (rxn13784_c0)
   → RNA transcription  (cytosol)
   Genes: (MCX4269978.1 or MCX4269979.1) and MCX4268178.1 and MCX4269509.1 and (MCX4269946.1 or MCX4270021.1) and MCX4267345.1 and (MCX4269978.1 or MCX4269979.1) and MCX4269129.1

120. murein D,D-carboxypeptidase (murein5p4p) (periplasm) (rxn08893_c0), EC 3.4.16.4
   two linked disacharide pentapeptide and tetrapeptide murein units (uncrosslinked, middle of chain) + H2O ⇌ D-Alanine + two linked disacharide tetrapeptide murein units (uncrosslinked, middle of chain)  (cytosol)
   Genes: MCX4268214.1 or MCX4269474.1 or MCX4267874.1 or MCX4268154.1 or MCX4267431.1 or MCX4269574.1

121. murein D,D-carboxypeptidase (murein5px4p) (periplasm) (rxn08890_c0), EC 3.4.16.4
   two disacharide linked murein units, pentapeptide crosslinked tetrapeptide (A2pm->D-ala) (middle of chain) + H2O ⇌ D-Alanine + two disacharide linked murein units, tetrapeptide corsslinked tetrapeptide (A2pm->D-ala) (middle of chain)  (cytosol)
   Genes: MCX4268214.1 or MCX4269474.1 or MCX4267874.1 or MCX4268154.1 or MCX4267431.1 or MCX4269574.1

122. D-alanine-poly(phosphoribitol) ligase (rxn10191_c0), EC 6.1.1.13
   45 ATP + 45 D-Alanine + Prenol-45n teichoic acid → 45 PPi + 45 AMP + 90 H+ + Prenol-45n teichoic acid-alanine substituted  (cytosol)

123. stearoyl-lipoteichoic acid synthesis (n=24), unlinked, D-alanine substituted (rxn10318_c0)
   24 ATP + 24 D-Alanine + Stearoyllipoteichoic acid (n=24), linked, unsubstituted → 24 PPi + 24 AMP + 48 H+ + Stearoyllipoteichoic acid (n=24), linked, D-alanine substituted  (cytosol)

124. murein D,D-endopeptidase (murein4px4p) (periplasm) (rxn08895_c0)
   two disacharide linked murein units, tetrapeptide corsslinked tetrapeptide (A2pm->D-ala) (middle of chain) + H2O ⇌ two linked disacharide tetrapeptide murein units (uncrosslinked, middle of chain)  (cytosol)
   Genes: MCX4268214.1 or MCX4269474.1 or MCX4267874.1 or MCX4268154.1 or MCX4267431.1 or MCX4269574.1

125. 3-hydroxyacyl-[acyl-carrier-protein] dehydratase (n-C18:1) (rxn07980_c0), EC 4.2.1.61
   (R)-3-hydroxy-cis-vacc-11-enoyl-[acyl-carrier protein] ⇌ trans-3-cis-11-vacceoyl-[acyl-carrier protein] + H2O  (cytosol)
   Genes: MCX4268304.1 or MCX4269682.1 or MCX4268300.1

126. CDP-diacylglycerol synthetase (n-C12:0) (rxn08306_c0), EC 2.7.7.41
   1,2-didodecanoyl-sn-glycerol 3-phosphate + CTP → CDP-1,2-didodecanoylglycerol + PPi + H+  (cytosol)
   Genes: MCX4269400.1

127. 7-methyl-3-oxo-octanoyl-ACP:NADP+ oxidoreductase (rxn05389_c0), EC 1.1.1.0
   7-methyl-3-oxo-octanoyl-ACP + NADPH + H+ ⇌ NADP + 7-methyl-3-hydroxy-octanoyl-ACP  (cytosol)
   Genes: MCX4268308.1 or MCX4270073.1 or MCX4268311.1

128. 7-methyl-3-hydroxy-octanoyl-ACP hydro-lyase (rxn05390_c0), EC 4.2.1.0
   7-methyl-3-hydroxy-octanoyl-ACP ⇌ 7-methyl-trans-oct-2-enoyl-ACP + H2O  (cytosol)
   Genes: MCX4268304.1 or MCX4269682.1 or MCX4268300.1

129. aminopeptidase (rxn12643_c0), EC 3.4.13.18
   Ala-Leu + H2O → L-Alanine + L-Leucine  (cytosol)
   Genes: MCX4267338.1 or MCX4268459.1

130. isotetradecanoyl-lipoteichoic acid synthesis (n=24), linked, unsubstituted (rxn10294_c0), EC 2.7.8.12
   Diglucosyl-1,2 diisotetradecanoylglycerol + 24 CDPglycerol ⇌ Isotetradecanoyllipoteichoic acid (n=24), linked, unsubstituted + 24 CMP + 24 H+  (cytosol)
   Genes: MCX4267487.1

131. Phosphatidylserine decarboxylase (n-C12:0) (rxn09197_c0), EC 4.1.1.65
   phosphatidylserine didodecanoyl + 2 H+ → phosphatidylethanolamine didodecanoyl + CO2  (cytosol)
   Genes: MCX4268668.1

132. FACOAL170(anteiso) (rxn05251_c0), EC 6.2.1.3
   fa12 + ATP + CoA → fa12coa + PPi + AMP  (cytosol)
   Genes: MCX4267972.1 or MCX4267522.1 or MCX4270064.1 or MCX4268298.1

133. Protein biosynthesis (rxn13782_c0)
   → Protein biosynthesis  (cytosol)
   Genes: MCX4267185.1 or MCX4267365.1 or MCX4267295.1 or (MCX4270437.1 and MCX4269643.1 and MCX4269292.1 and MCX4270523.1 and MCX4267184.1 and MCX4267319.1 and MCX4267841.1 and MCX4267334.1 and MCX4267332.1 and MCX4267382.1 and MCX4268252.1 and MCX4267329.1 and MCX4269751.1 and (MCX4270082.1 or MCX4267151.1) and MCX4267342.1 and MCX4269622.1 and (MCX4270149.1 or MCX4270438.1) and MCX4267323.1 and MCX4269512.1 and MCX4269750.1 and (MCX4270621.1 or MCX4267320.1) and MCX4267315.1 and MCX4270151.1 and MCX4269621.1 and MCX4267316.1 and MCX4269730.1 and MCX4269319.1 and MCX4268800.1 and MCX4267326.1 and MCX4270152.1 and MCX4268179.1 and MCX4268869.1 and MCX4269754.1 and MCX4267318.1 and MCX4270150.1 and MCX4267328.1 and MCX4270307.1 and MCX4267335.1 and MCX4268418.1 and MCX4267317.1 and MCX4270095.1 and MCX4267292.1 and MCX4268253.1 and MCX4267322.1 and MCX4269115.1 and MCX4268267.1 and MCX4267325.1 and MCX4268403.1 and MCX4267296.1 and MCX4267331.1 and MCX4269250.1 and MCX4267330.1 and MCX4267341.1 and MCX4267776.1 and MCX4268538.1 and MCX4268051.1 and MCX4267333.1 and MCX4267346.1 and MCX4267344.1 and MCX4267045.1 and MCX4268984.1 and MCX4267648.1 and MCX4267777.1 and MCX4268537.1 and MCX4267343.1 and (MCX4270622.1 or MCX4267321.1) and MCX4267956.1 and MCX4267324.1 and MCX4267839.1 and MCX4267327.1)

134. 14-methyl-3-oxo-pentadecanoyl-ACP:NADP+ oxidoreductase (rxn05430_c0), EC 1.1.1.0
   14-methyl-3-oxo-pentadecanoyl-ACP + NADPH + H+ ⇌ 14-methyl-3-hydroxy-pentadecanoyl-ACP + NADP  (cytosol)
   Genes: MCX4268308.1 or MCX4270073.1 or MCX4268311.1

135. anteisopentadecanoyl-phosphatidylserine decarboxylase (rxn10236_c0), EC 4.1.1.65
   Dianteisopentadecanoylphosphatidylserine + 2 H+ → Dianteisopentadecanoylphosphatidylethanolamine + CO2  (cytosol)
   Genes: MCX4268668.1

136. dTDP-6-deoxy-L-mannose:NADP+ 4-oxidoreductase (rxn03269_c0), EC 1.1.1.133
   GDP-L-rhamnose + NADP ⇌ GDP-4-oxo-L-rhamnose + NADPH + H+  (cytosol)
   Genes: MCX4267479.1 or MCX4268755.1

137. 6-methyl-3-oxo-octanoyl-ACP:NADP+ oxidoreductase (rxn05364_c0), EC 1.1.1.0
   6-methyl-3-oxo-octanoyl-ACP + NADPH + H+ ⇌ NADP + 6-methyl-3-hydroxy-octanoyl-ACP  (cytosol)
   Genes: MCX4268308.1 or MCX4270073.1 or MCX4268311.1

138. 6-methyl-3-hydroxy-octanoyl-ACP hydro-lyase (rxn05365_c0), EC 4.2.1.0
   6-methyl-3-hydroxy-octanoyl-ACP ⇌ 6-methyl-trans-oct-2-enoyl-ACP + H2O  (cytosol)
   Genes: MCX4268304.1 or MCX4269682.1 or MCX4268300.1

139. Phosphatidylserine decarboxylase (n-C16:1) (rxn09201_c0), EC 4.1.1.65
   phosphatidylserine dihexadec-9-enoyl + 2 H+ → phosphatidylethanolamine dihexadec-9enoyl + CO2  (cytosol)
   Genes: MCX4268668.1

140. CDP-diacylglycerol synthetase (n-C16:1) (rxn08310_c0), EC 2.7.7.41
   1,2-dihexadec-9-enoyl-sn-glycerol 3-phosphate + CTP → CDP-1,2-dihexadec-9-enoylglycerol + PPi + H+  (cytosol)
   Genes: MCX4269400.1

141. anteisopentadecanoyl-phosphatidate cytidylyltransferase (rxn10224_c0), EC 2.7.7.41
   1,2-dianteisopentadecanoyl-sn-glycerol 3-phosphate + CTP → PPi + H+ + CDP-1,2-dianteisopentadecanoylglycerol  (cytosol)
   Genes: MCX4269400.1

142. N-Acetyl-D-glucosamine(anhydrous)N-Acetylmuramyl-tripeptide amidase (rxn08073_c0)
   N-Acetyl-D-glucosamine(anhydrous)N-Acetylmuramyl-tripeptide + H2O ⇌ L-alanine-D-glutamate-meso-2,6-diaminoheptanedioate + N-Acetyl-D-glucosamine(anhydrous)N-Acetylmuramic acid  (cytosol)
   Genes: MCX4268652.1 or MCX4269094.1 or MCX4267570.1 or MCX4268626.1 or MCX4268532.1

143. anhydrous-N-Acetylmuramyl-tripeptide amidase (rxn08123_c0)
   1,6-anhydrous-N-Acetylmuramyl-tripeptide + H2O ⇌ 1,6-anhydrous-N-Acetylmuramate + L-alanine-D-glutamate-meso-2,6-diaminoheptanedioate  (cytosol)
   Genes: MCX4268652.1 or MCX4269094.1 or MCX4267570.1 or MCX4268626.1 or MCX4268532.1

144. anhydrous-N-Acetylmuramyl-tetrapeptide amidase (rxn08124_c0)
   1,6-anhydrous-N-Acetylmuramyl-tetrapeptide + H2O ⇌ L-alanine-D-glutamate-meso-2,6-diaminoheptanedioate-D-alanine + 1,6-anhydrous-N-Acetylmuramate  (cytosol)
   Genes: MCX4268652.1 or MCX4269094.1 or MCX4267570.1 or MCX4268626.1 or MCX4268532.1

145. N-Acetyl-D-glucosamine(anhydrous)N-Acetylmuramyl-tetrapeptide amidase (rxn08076_c0)
   N-Acetyl-D-glucosamine(anhydrous)N-Acetylmuramyl-tetrapeptide + H2O ⇌ L-alanine-D-glutamate-meso-2,6-diaminoheptanedioate-D-alanine + N-Acetyl-D-glucosamine(anhydrous)N-Acetylmuramic acid  (cytosol)
   Genes: MCX4268652.1 or MCX4269094.1 or MCX4267570.1 or MCX4268626.1 or MCX4268532.1

146. 12-methyl-3-oxo-tetra-decanoyl-ACP:NADP+ oxidoreductase (rxn05376_c0), EC 1.1.1.0
   12-methyl-3-oxo-tetra-decanoyl-ACP + NADPH + H+ ⇌ NADP + 12-methyl-3-hydroxy-tetra-decanoyl-ACP  (cytosol)
   Genes: MCX4268308.1 or MCX4270073.1 or MCX4268311.1

147. 12-methyl-3-hydroxy-tetra-decanoyl-ACP hydro-lyase (rxn05377_c0), EC 4.2.1.0
   12-methyl-3-hydroxy-tetra-decanoyl-ACP ⇌ 12-methyl-trans-tetra-dec-2-enoyl-ACP + H2O  (cytosol)
   Genes: MCX4268304.1 or MCX4269682.1 or MCX4268300.1

148. Lysophospholipase L2 (2-acylglycerophosphoglycerol, n-C14:1) (rxn08847_c0), EC 3.1.1.5
   2-Acyl-sn-glycero-3-phosphoglycerol tetradec-7-enoyl + H2O → H+ + Glycerophosphoglycerol + tetradecenoate  (cytosol)
   Genes: MCX4268837.1

149. 14-methyl-3-oxo-hexa-decanoyl-ACP:NADP+ oxidoreductase (rxn05380_c0), EC 1.1.1.0
   14-methyl-3-oxo-hexa-decanoyl-ACP + NADPH + H+ ⇌ 14-methyl-3-hydroxy-hexa-decanoyl-ACP + NADP  (cytosol)
   Genes: MCX4268308.1 or MCX4270073.1 or MCX4268311.1

150. 1-Deoxy-D-xylulose kinase (rxn08380_c0), EC 2.7.1.-
   1-Deoxy-D-xylulose + ATP → ADP + H+ + 1-deoxy-D-xylulose5-phosphate  (cytosol)
   Genes: MCX4267747.1

151. 11-methyl-3-oxo-dodecanoyl-ACP:NADP+ oxidoreductase (rxn05397_c0), EC 1.1.1.0
   11-methyl-3-oxo-dodecanoyl-ACP + NADPH + H+ ⇌ 11-methyl-3-hydroxy-dodecanoyl-ACP + NADP  (cytosol)
   Genes: MCX4268308.1 or MCX4270073.1 or MCX4268311.1

152. isopentadecanoyl-phosphatidylserine decarboxylase (rxn10235_c0), EC 4.1.1.65
   Diisopentadecanoylphosphatidylserine + 2 H+ → Diisopentadecanoylphosphatidylethanolamine + CO2  (cytosol)
   Genes: MCX4268668.1

153. 15-methyl-3-oxo-hexa-decanoyl-ACP:NADP+ oxidoreductase (rxn05405_c0), EC 1.1.1.0
   15-methyl-3-oxo-hexa-decanoyl-ACP + NADPH + H+ ⇌ 15-methyl-3-hydroxy-hexa-decanoyl-ACP + NADP  (cytosol)
   Genes: MCX4268308.1 or MCX4270073.1 or MCX4268311.1

154. ATP:D-fructose 6-phosphotransferase (rxn00547_c0), EC 2.7.1.1, 2.7.1.4
   D-Fructose + ATP → ADP + H+ + D-fructose-6-phosphate  (cytosol)
   Genes: MCX4267197.1

155. D-mannose-6-phosphate aldose-ketose-isomerase (rxn00559_c0), EC 5.3.1.8
   D-mannose-6-phosphate ⇌ D-fructose-6-phosphate  (cytosol)
   Genes: MCX4269789.1 or MCX4268124.1

156. D-glucose-6-phosphate aldose-ketose-isomerase (rxn00558_c0), EC 5.3.1.9
   D-glucose-6-phosphate ⇌ D-fructose-6-phosphate  (cytosol)
   Genes: MCX4267718.1

157. Arbutin 6-phosphate glucohydrolase (rxn08025_c0), EC 3.2.1.86
   H2O + Arbutin-6P ⇌ D-glucose-6-phosphate + Quinol  (cytosol)
   Genes: MCX4267593.1 or MCX4270158.1 or MCX4267838.1 or MCX4269603.1

158. 1-octadec-7-enoyl-sn-glycerol 3-phosphate O-acyltransferase (n-C18:1) (rxn08089_c0), EC 2.3.1.51
   Octadecenoyl-ACP + H+ + 1-octadec-11-enoyl-sn-glycerol 3-phosphate → 1,2-dioctadec-11-enoyl-sn-glycerol 3-phosphate + ACP  (cytosol)
   Genes: MCX4269497.1

159. CDP-diacylglycerol synthetase (n-C18:1) (rxn08312_c0), EC 2.7.7.41
   CTP + 1,2-dioctadec-11-enoyl-sn-glycerol 3-phosphate → PPi + H+ + CDP-1,2-dioctadec-11-enoylglycerol  (cytosol)
   Genes: MCX4269400.1

160. 6-phospho-beta-glucosidase (rxn09992_c0)
   H2O + Salicin-6P → D-glucose-6-phosphate + Saligenin  (cytosol)
   Genes: MCX4267593.1 or MCX4270158.1 or MCX4267838.1 or MCX4269603.1

161. anteisoheptadecanoyl-phosphatidate cytidylyltransferase (rxn10221_c0), EC 2.7.7.41
   1,2-dianteisoheptadecanoyl-sn-glycerol 3-phosphate + CTP → CDP-1,2-dianteisoheptadecanoylglycerol + PPi + H+  (cytosol)
   Genes: MCX4269400.1

162. 3-hydroxyacyl-[acyl-carrier-protein] dehydratase (n-C18:0) (rxn07979_c0), EC 4.2.1.61
   R-3-Hydroxyoctadecanoyl-acyl-carrierprotein- ⇌ trans-octadec-2-enoyl-[acyl-carrier protein] + H2O  (cytosol)
   Genes: MCX4268304.1 or MCX4269682.1 or MCX4268300.1

163. Phosphatidylserine decarboxylase (n-C16:0) (rxn09200_c0), EC 4.1.1.65
   phosphatidylserine dihexadecanoyl + 2 H+ → phosphatidylethanolamine dihexadecanoyl + CO2  (cytosol)
   Genes: MCX4268668.1

164. 3-Oxooctodecanoyl-ACP:malonyl-[acyl-carrier-protein] C-acyltransferase (decarboxylating) (rxn05460_c0), EC 2.3.1.0
   hexadecanoyl-acp + Malonyl-acyl-carrierprotein- → CO2 + ACP + 3-Oxooctodecanoyl-ACP  (cytosol)
   Genes: MCX4269684.1

165. 3-Hydroxyoctodecanoyl-ACP:NADP+ oxidoreductase (rxn05461_c0), EC 1.1.1.0
   3-Oxooctodecanoyl-ACP + NADPH + H+ ⇌ 3-Hydroxyoctodecanoyl-ACP + NADP  (cytosol)
   Genes: MCX4268308.1 or MCX4270073.1 or MCX4268311.1 or MCX4269685.1 or MCX4267575.1

166. trans-Octodec-2-enoyl-ACP hydro-lyase (rxn05462_c0), EC 4.2.1.0
   3-Hydroxyoctodecanoyl-ACP ⇌ trans-Octodec-2-enoyl-ACP + H2O  (cytosol)
   Genes: MCX4268304.1 or MCX4269682.1 or MCX4268300.1

167. anteisopentadecanoyl-lipoteichoic acid synthesis (n=24), linked, unsubstituted (rxn10296_c0), EC 2.7.8.12
   Diglucosyl-1,2 dianteisopentadecanoylglycerol + 24 CDPglycerol ⇌ Anteisopentadecanoyllipoteichoic acid (n=24), linked, unsubstituted + 24 CMP + 24 H+  (cytosol)
   Genes: MCX4267487.1

168. 9-methyl-3-oxo-decanoyl-ACP:NADP+ oxidoreductase (rxn05393_c0), EC 1.1.1.0
   9-methyl-3-oxo-decanoyl-ACP + NADPH + H+ ⇌ 9-methyl-3-hydroxy-decanoyl-ACP + NADP  (cytosol)
   Genes: MCX4268308.1 or MCX4270073.1 or MCX4268311.1

169. 9-methyl-3-hydroxy-decanoyl-ACP hydro-lyase (rxn05394_c0), EC 4.2.1.0
   9-methyl-3-hydroxy-decanoyl-ACP ⇌ 9-methyl-trans-dec-2-enoyl-ACP + H2O  (cytosol)
   Genes: MCX4268304.1 or MCX4269682.1 or MCX4268300.1

170. anteisoheptadecanoyl-lipoteichoic acid synthesis (n=24), linked, unsubstituted (rxn10293_c0), EC 2.7.8.12
   Diglucosyl-1,2 dianteisoheptadecanoylglycerol + 24 CDPglycerol ⇌ Anteisoheptadecanoyllipoteichoic acid (n=24), linked, unsubstituted + 24 CMP + 24 H+  (cytosol)
   Genes: MCX4267487.1

171. Lysophospholipase L2 (2-acylglycerophosphoethanolamine, n-C14:1) (rxn08840_c0), EC 3.1.1.5
   2-Acyl-sn-glycero-3-phosphoethanolamine tetradec-7-enoyl + H2O → H+ + Glycerophosphoethanolamine + tetradecenoate  (cytosol)
   Genes: MCX4268837.1

172. isotetradecanoyl-phosphatidylserine decarboxylase (rxn10234_c0), EC 4.1.1.65
   Diisotetradecanoylphosphatidylserine + 2 H+ → Diisotetradecanoylphosphatidylethanolamine + CO2  (cytosol)
   Genes: MCX4268668.1

173. FACOAL140(ISO) (rxn05247_c0), EC 6.2.1.3
   fa1 + ATP + CoA → fa1coa + PPi + AMP  (cytosol)
   Genes: MCX4267972.1 or MCX4267522.1 or MCX4270064.1 or MCX4268298.1

174. CDP-diacylglycerol synthetase (n-C16:0) (rxn08309_c0), EC 2.7.7.41
   1,2-dihexadecanoyl-sn-glycerol 3-phosphate + CTP → PPi + H+ + CDP-1,2-dihexadecanoylglycerol  (cytosol)
   Genes: MCX4269400.1

175. PPTT (rxn03892_c0), EC 2.5.1.-, 2.5.1.33
   Isopentenyldiphosphate + pendp → PPi + H+ + all-trans-Hexaprenyl diphosphate  (cytosol)
   Genes: MCX4268059.1

176. trans-hexaprenyltranstransferase (rxn03891_c0), EC 2.5.1.-, 2.5.1.30
   Isopentenyldiphosphate + all-trans-Hexaprenyl diphosphate → all-trans-Heptaprenyl diphosphate + PPi + H+  (cytosol)
   Genes: MCX4268059.1

177. rxn12008 (rxn12008_c0), EC 2.5.1.-
   Isopentenyldiphosphate + all-trans-Heptaprenyl diphosphate → Farnesylfarnesylgeraniol + PPi + H+  (cytosol)

178. Glycerone phosphate phosphohydrolase (alkaline optimum) (rxn00743_c0), EC 3.1.3.1, 3.1.3.2
   H2O + Glycerone-phosphate → Phosphate + Glycerone  (cytosol)
   Genes: MCX4268763.1

179. FACOAL170(ISO) (rxn05252_c0), EC 6.2.1.3
   fa11 + ATP + CoA → fa11coa + PPi + AMP  (cytosol)
   Genes: MCX4267972.1 or MCX4267522.1 or MCX4270064.1 or MCX4268298.1

180. isopentadecanoyl-lipoteichoic acid synthesis (n=24), linked, unsubstituted (rxn10295_c0), EC 2.7.8.12
   Diglucosyl-1,2 diisopentadecanoylglycerol + 24 CDPglycerol ⇌ Isopentadecanoyllipoteichoic acid (n=24), linked, unsubstituted + 24 CMP + 24 H+  (cytosol)
   Genes: MCX4267487.1

181. anteisoheptadecanoyl-phosphatidylserine decarboxylase (rxn10233_c0), EC 4.1.1.65
   Dianteisoheptadecanoylphosphatidylserine + 2 H+ → Dianteisoheptadecanoylphosphatidylethanolamine + CO2  (cytosol)
   Genes: MCX4268668.1

182. Lysophospholipase L1 (2-acylglycerophosphoethanolamine, n-C18:0) (periplasm) (rxn08808_c0), EC 3.1.1.5
   H2O + H+ + L-2-Lysophosphatidylethanolamine → Glycerophosphoethanolamine + ocdca  (cytosol)
   Genes: MCX4268837.1

183. FACOAL150(ISO) (rxn05249_c0), EC 6.2.1.3
   fa3 + ATP + CoA → fa3coa + PPi + AMP  (cytosol)
   Genes: MCX4267972.1 or MCX4267522.1 or MCX4270064.1 or MCX4268298.1

184. isopentadecanoyl-phosphatidate cytidylyltransferase (rxn10223_c0), EC 2.7.7.41
   1,2-diisopentadecanoyl-sn-glycerol 3-phosphate + CTP → PPi + H+ + CDP-1,2-diisopentadecanoylglycerol  (cytosol)
   Genes: MCX4269400.1

185. Phosphatidylserine decarboxylase (n-C14:1) (rxn09199_c0), EC 4.1.1.65
   phosphatidylserine ditetradec-7-enoyl + 2 H+ → phosphatidylethanolamine ditetradec-7-enoyl + CO2  (cytosol)
   Genes: MCX4268668.1

186. Lysophospholipase L2 (2-acylglycerophosphotidate, n-C14:1) (rxn08819_c0), EC 3.1.1.5
   2-tetradec-7-enoyl-sn-glycerol 3-phosphate + H2O → 2 H+ + Glycerol-3-phosphate + tetradecenoate  (cytosol)
   Genes: MCX4268837.1

187. murein D,D-endopeptidase (murein4px4px4p) (periplasm) (rxn08898_c0)
   three disacharide linked murein units (tetrapeptide crosslinked tetrapeptide (A2pm->D-ala) & tetrapeptide corsslinked tetrapeptide (A2pm->D-ala)) (middle of chain) + H2O ⇌ three disacharide linked murein units (tetrapeptide crosslinked tetrapeptide (A2pm->D-ala), one uncrosslinked tetrapaptide) (middle of chain)  (cytosol)
   Genes: MCX4268214.1 or MCX4269474.1 or MCX4267874.1 or MCX4268154.1 or MCX4267431.1 or MCX4269574.1

188. 6-methyl-3-oxo-heptanoyl-ACP:NADP+ oxidoreductase (rxn05414_c0), EC 1.1.1.0
   6-methyl-3-oxo-heptanoyl-ACP + NADPH + H+ ⇌ 6-methyl-3-hydroxy-heptanoyl-ACP + NADP  (cytosol)
   Genes: MCX4268308.1 or MCX4270073.1 or MCX4268311.1

189. 6-phospho-beta-D-glucosyl-(1->4)-D-glucose 6-phosphoglucohydrolase (rxn00608_c0), EC 3.2.1.86
   cellobiose 6-phoshate + H2O → D-Glucose + D-glucose-6-phosphate  (cytosol)
   Genes: MCX4267593.1 or MCX4270158.1 or MCX4267838.1 or MCX4269603.1

190. myristoyl-lipoteichoic acid synthesis (n=24), linked, unsubstituted (rxn10290_c0), EC 2.7.8.12
   Diglucosyl-1,2 dimyristoylglycerol + 24 CDPglycerol ⇌ Myristoyllipoteichoic acid (n=24), linked, unsubstituted + 24 CMP + 24 H+  (cytosol)
   Genes: MCX4267487.1

191. Undecaprenyl-diphospho-N-acetylmuramoyl-(N-acetylglucosamine)- (rxn03409_c0), EC 6.3.1.2
   ATP + NH3 + Undecaprenyl-diphospho-N-acetylmuramoyl--N-acetylglucosamine-L-ala-D-glu-meso-2-6-diaminopimeloyl-D-ala-D-ala → Undecaprenyl-diphospho-N-acetylmuramoyl-(N-acetylglucosamine)-L-alanyl-D-glutaminyl-meso-2,6-diaminopimeloyl-D-alanyl-D-alanine + ADP + Phosphate + H+  (cytosol)
   Genes: MCX4268760.1

192. Phosphatidylserine decarboxylase (n-C18:1) (rxn09203_c0), EC 4.1.1.65
   phosphatidylserine dioctadec-11-enoyl + 2 H+ → phosphatidylethanolamine dioctadec-11-enoyl + CO2  (cytosol)
   Genes: MCX4268668.1

193. CDP-glycerol:poly(glycerophosphate) glycerophosphotransferase (rxn10192_c0), EC 2.7.8.12
   N-Acetyl-beta-D-mannosaminyl-1,4-N-acetyl-D- glucosaminyldiphosphoundecaprenol + 45 CDPglycerol ⇌ 45 CMP + 45 H+ + Prenol-45n teichoic acid  (cytosol)
   Genes: MCX4267487.1

194. Poly(glycerol-phosphate) alpha-glucosyltransferase (rxn10193_c0), EC 2.4.1.52
   45 UDP-glucose + Prenol-45n teichoic acid → 45 UDP + Prenol-45n teichoic acid-glucose substituted  (cytosol)

195. adenylate kinase (Inorganic triphosphate) (rxn10052_c0)
   Triphosphate + AMP ⇌ ADP + PPi  (cytosol)
   Genes: MCX4267337.1

196. isoheptadecanoyl-phosphatidylserine decarboxylase (rxn10232_c0), EC 4.1.1.65
   Diisoheptadecanoylphosphatidylserine + 2 H+ → Diisoheptadecanoylphosphatidylethanolamine + CO2  (cytosol)
   Genes: MCX4268668.1

197. Maltodextrin phosphorylase (maltohexaose) (rxn08942_c0)
   Phosphate + Maltohexaose ⇌ Glucose-1-phosphate + Maltopentaose  (cytosol)
   Genes: MCX4270305.1

198. Maltodextrin phosphorylase (maltopentaose) (rxn08941_c0)
   Maltopentaose + Phosphate ⇌ Glucose-1-phosphate + Maltotetraose  (cytosol)
   Genes: MCX4270305.1

199. 1,4-alpha-glucan-branching enzyme (rxn05740_c0)
   Phosphate + Glycogen ⇌ Glucose-1-phosphate + glycogen(n-1)  (cytosol)
   Genes: MCX4270305.1

200. glycogen synthase (ADPGlc) (rxn08615_c0), EC 2.4.1.21
   glycogen(n-1) + ADPglucose ⇌ Glycogen + ADP  (cytosol)
   Genes: MCX4269182.1

201. 3-hydroxyacyl-[acyl-carrier-protein] dehydratase (n-C14:1) (rxn07977_c0), EC 4.2.1.61
   (R)-3-hydroxy-cis-myristol-7-eoyl-[acyl-carrier protein] ⇌ trans-3-cis-7-myristoleoyl-[acyl-carrier protein] + H2O  (cytosol)
   Genes: MCX4268304.1 or MCX4269682.1 or MCX4268300.1

202. 8-methyl-3-oxo-decanoyl-ACP:NADP+ oxidoreductase (rxn05368_c0), EC 1.1.1.0
   8-methyl-3-oxo-decanoyl-ACP + NADPH + H+ ⇌ 8-methyl-3-hydroxy-decanoyl-ACP + NADP  (cytosol)
   Genes: MCX4268308.1 or MCX4270073.1 or MCX4268311.1

203. palmitoyl-lipoteichoic acid synthesis (n=24), linked, unsubstituted (rxn10289_c0), EC 2.7.8.12
   Diglucosyl-1,2 dipalmitoylglycerol + 24 CDPglycerol ⇌ Palmitoyllipoteichoic acid (n=24), linked, unsubstituted + 24 CMP + 24 H+  (cytosol)
   Genes: MCX4267487.1

204. Acetamide amidohydrolase (rxn00231_c0), EC 3.5.1.4
   Acetamide + H2O → NH3 + Acetate  (cytosol)
   Genes: MCX4270041.1

205. 4-methyl-3-oxo-hexanoyl-ACP:NADP+ oxidoreductase (rxn05360_c0), EC 1.1.1.0
   4-methyl-3-oxo-hexanoyl-ACP + NADPH + H+ ⇌ 4-methyl-3-hydroxy-hexanoyl-ACP + NADP  (cytosol)
   Genes: MCX4268308.1 or MCX4270073.1 or MCX4268311.1

206. Cystathionine L-homocysteine-lyase (deaminating) (rxn00950_c0), EC 4.4.1.8
   Cystathionine + H2O → NH3 + Pyruvate + Homocysteine  (cytosol)
   Genes: MCX4270296.1

207. 4-amino-2-methyl-5-phosphomethylpyrimidine synthetase (rxn08131_c0)
   H2O + NAD + AIR ⇌ NADH + 2 Formate + 4 H+ + 4-Amino-5-phosphomethyl-2-methylpyrimidine  (cytosol)
   Genes: MCX4270489.1

208. isoheptadecanoyl-phosphatidate cytidylyltransferase (rxn10220_c0), EC 2.7.7.41
   1,2-diisoheptadecanoyl-sn-glycerol 3-phosphate + CTP → PPi + H+ + CDP-1,2-diisoheptadecanoylglycerol  (cytosol)
   Genes: MCX4269400.1

209. 10-methyl-3-oxo-dodecanoyl-ACP:NADP+ oxidoreductase (rxn05372_c0), EC 1.1.1.0
   10-methyl-3-oxo-dodecanoyl-ACP + NADPH + H+ ⇌ 10-methyl-3-hydroxy-dodecanoyl-ACP + NADP  (cytosol)
   Genes: MCX4268308.1 or MCX4270073.1 or MCX4268311.1

210. 12-methyl-3-oxo-tridecanoyl-ACP:NADP+ oxidoreductase (rxn05426_c0), EC 1.1.1.0
   12-methyl-3-oxo-tridecanoyl-ACP + NADPH + H+ ⇌ 12-methyl-3-hydroxy-tridecanoyl-ACP + NADP  (cytosol)
   Genes: MCX4268308.1 or MCX4270073.1 or MCX4268311.1

211. (S)-2-Aceto-2-hydroxybutanoate pyruvate-lyase (carboxylating) (rxn03194_c0), EC 2.2.1.6
   2-Oxobutyrate + 2-Hydroxyethyl-ThPP ⇌ TPP + 2-Aceto-2-hydroxybutanoate  (cytosol)
   Genes: (MCX4269847.1 or MCX4268681.1) and (MCX4269943.1 or MCX4268680.1)

212. rxn04132 (rxn04132_c0)
   5-Hydroxyisourate + H2O → CO2 + H+ + (R)-Allantoin  (cytosol)

213. rxn04133 (rxn04133_c0)
   H2O + 5-Hydroxyisourate → CO2 + H+ + Allantoin  (cytosol)

214. RXN-13329 (rxn23589_c0)
   NH3 + Glyoxalate → Iminoglycine + H2O  (cytosol)

215. O-Succinylbenzoyl-CoA 1,4-dihydroxy-2-naphthoate-lyase (rxn02898_c0), EC 4.1.3.36
   Succinylbenzoyl-CoA → CoA + 1-4-Dihydroxy-2-naphthoate  (cytosol)

216. TECA4S (rxn10197_c0)
   30 UDP-N-acetyl-D-galactosamine + H2O + 30 UDP-glucose → 30 UDP + 30 H+ + 30 UMP + tcam  (cytosol)

217. nitrite Reductase (Ubiquinole-8, periplasm) (rxn13647_c0)
   2 H2O + NH3 + 3 Ubiquinone-8 → 2 H+ + Nitrite + 3 Ubiquinol-8  (cytosol)

218. stearoyl-UDP-glucosyltransferase (monoglucosyl) (rxn10282_c0)
   1,2-Diacyl-sn-glycerol dioctadecanoyl + UDP-glucose → Monoglucosyl-1,2 distearoylglycerol + UDP  (cytosol)

219. stearoyl-UDP-glucosyltransferase (diglucosyl) (rxn10273_c0)
   UDP-glucose + Monoglucosyl-1,2 distearoylglycerol → UDP + Diglucosyl-1,2 distearoylglycerol  (cytosol)

220. stearoyl-lipoteichoic acid synthesis (n=24), linked, unsubstituted (rxn10291_c0), EC 2.7.8.12
   Diglucosyl-1,2 distearoylglycerol + 24 CDPglycerol ⇌ Stearoyllipoteichoic acid (n=24), linked, unsubstituted + 24 CMP + 24 H+  (cytosol)
   Genes: MCX4267487.1

221. stearoyl-lipoteichoic acid synthesis (n=24), linked, N-acetylglucosamine substituted (rxn10309_c0), EC 2.7.8.-
   24 UDP-N-acetylglucosamine + Stearoyllipoteichoic acid (n=24), linked, unsubstituted → 24 UDP + Stearoyllipoteichoic acid (n=24), linked, N-acetyl-D-glucosamine  (cytosol)

222. stearoyl-lipoteichoic acid synthesis (n=24), linked, glucose substituted (rxn10300_c0), EC 2.4.1.52
   24 UDP-glucose + Stearoyllipoteichoic acid (n=24), linked, unsubstituted → 24 UDP + Stearoyllipoteichoic acid (n=24), linked, glucose substituted  (cytosol)

223. diacylglycerol kinase (n-C18:0) (rxn08299_c0), EC 2.7.1.107
   ATP + 1,2-Diacyl-sn-glycerol dioctadecanoyl → ADP + 1,2-dioctadecanoyl-sn-glycerol 3-phosphate  (cytosol)

224. CDP-diacylglycerol synthetase (n-C18:0) (rxn08311_c0), EC 2.7.7.41
   1,2-dioctadecanoyl-sn-glycerol 3-phosphate + CTP → CDP-1,2-dioctadecanoylglycerol + PPi + H+  (cytosol)
   Genes: MCX4269400.1

225. Adenosine 3',5'-bisphosphate 3'-phosphohydrolase (rxn00137_c0), EC 3.1.3.7
   H2O + Adenosine 3-5-bisphosphate → Phosphate + AMP  (cytosol)

226. 4-amino-2-methyl-5-phosphomethylpyrimidine synthetase (rxn10095_c0)
   H2O + AIR → 2 Formate + 4 H+ + 4-Amino-5-phosphomethyl-2-methylpyrimidine  (cytosol)

227. RXN-7678 (rxn30917_c0)
   NADP + Chlorophyll b → NADPH + O2 + 7(1)-Hydroxychlorophyll a  (cytosol)

228. biotin-carboxyl-carrier-protein:carbon-dioxide ligase (ADP-forming) (rxn06672_c0), EC 6.3.4.14
   H2CO3 + Holo-[carboxylase] + ATP → Carboxybiotin-carboxyl-carrier protein + ADP + Phosphate + H+  (cytosol)
   Genes: MCX4269683.1 and MCX4269648.1 and MCX4269681.1

229. Acetyl-CoA:carbon-dioxide ligase (ADP-forming) (rxn06673_c0), EC 6.4.1.2
   Acetyl-CoA + Carboxybiotin-carboxyl-carrier protein → Malonyl-CoA + Holo-[carboxylase]  (cytosol)
   Genes: (MCX4269263.1 or MCX4269680.1) and MCX4269263.1

230. NADH dehydrogenase (menaquinone-8 & 0 protons) (rxn08971_c0), EC 1.6.5.3
   Menaquinone 8 + NADH + H+ → Menaquinol 8 + NAD  (cytosol)
   Genes: MCX4267206.1

231. fumarate reductase (rxn08527_c0), EC 1.3.99.1
   Fumarate + Menaquinol 8 ⇌ Succinate + Menaquinone 8  (cytosol)
   Genes: MCX4267764.1

232. fumarate reductase (rxn08528_c0), EC 1.3.99.1
   Fumarate + 2-Demethylmenaquinol 8 ⇌ Succinate + 2-Demethylmenaquinone 8  (cytosol)
   Genes: MCX4267764.1

233. quinone reductase (rxn08976_c0), EC 1.6.5.2, 1.6.5.3
   2-Demethylmenaquinone 8 + NADH + H+ → 2-Demethylmenaquinol 8 + NAD  (cytosol)
   Genes: MCX4267206.1

234. S-adenosylmethione:2-demethylmenaquinone methyltransferase (rxn10094_c0)
   S-Adenosyl-L-methionine + 2-Demethylmenaquinone 8 → S-Adenosyl-homocysteine + H+ + Menaquinone 8  (cytosol)

235. L-Lactate dehydrogenase (menaquinone) (rxn08793_c0), EC 1.1.2.3
   L-Lactate + Menaquinone 8 → Pyruvate + Menaquinol 8  (cytosol)
   Genes: MCX4268318.1